Glycerolipid metabolism in Escherichia coli (strain ATCC 55124 / KO11)
Subsystem of Path2Models BMID000000142487, a genome-scale metabolic model of Escherichia coli (strain ATCC 55124 / KO11). It holds 12 reactions and 23 genes.
The model assigns no subsystems; reactions are grouped by the KEGG pathway of their KEGG reaction, so a group may be only a fragment of its pathway. Arrows are two-way because the pipeline did not curate directions.

1. ATP:(R)-glycerate 3-phosphotransferase, EC 2.7.1.31
   H(+) + 3-phospho-D-glycerate + ADP <=> D-glycerate + ATP  (intracellular)
   Genes: KO11_07055 or KO11_21020 or MetaCyc_GI1Q_606_MONOMER or MetaCyc_GI1Q_3398_MONOMER

2. ATP:glycerone phosphotransferase, EC 2.7.1.29
   H(+) + ADP + glycerone phosphate <=> ATP + glycerone  (intracellular)
   Genes: KO11_16825 or KO11_16830 or MetaCyc_GI1Q_2704_MONOMER or MetaCyc_GI1Q_2703_MONOMER

3. glycerol:NAD+ 2-oxidoreductase, EC 1.1.1.1, 1.1.1.14, 1.1.1.287, 1.1.1.6, 1.1.99.22
   H(+) + NADH(2-) + glycerone <=> NAD(+) + alditol  (intracellular)
   Genes: KO11_02600 or MetaCyc_GI1Q_4461_MONOMER

4. ATP:glycerol 3-phosphotransferase, EC 2.7.1.30
   H(+) + sn-glycerol 3-phosphate(2-) + ADP <=> ATP + alditol  (intracellular)
   Genes: KO11_02725 or MetaCyc_GI1Q_4484_MONOMER

5. glycerol:NADP+ 2-oxidoreductase (glycerone-forming), EC 1.1.1.-, 1.1.1.156
   H(+) + glycerone + NADPH <=> NADP(+) + alditol  (intracellular)
   Genes: KO11_02600

6. sn-glycerol-3-phosphate phosphohydrolase, EC 3.1.3.21
   H2O + sn-glycerol 3-phosphate(2-) <=> alditol + phosphate  (intracellular)
   Genes: KO11_02725

7. Digalactosyl-diacylglycerol galactohydrolase, EC 3.2.1.22
   3-[alpha-D-galactosyl-(1->6)-beta-D-galactosyl]-1,2-diacyl-sn-glycerol + H2O <=> D-galactopyranose + 1,2-diacyl-3-beta-D-galactosyl-sn-glycerol  (intracellular)
   Genes: KO11_01740

8. acyl-CoA:1-acyl-sn-glycerol-3-phosphate 2-O-acyltransferase, EC 2.3.1.51
   a 1,2-diacylglycerol-3-phosphate + CoA <=> 1-acyl-sn-glycerol 3-phosphate + acyl-CoA  (intracellular)
   Genes: KO11_07600 or MetaCyc_GI1Q_711_MONOMER

9. acyl-CoA:sn-glycerol-3-phosphate 1-O-acyltransferase, EC 2.3.1.15
   CoA + 1-acyl-sn-glycerol 3-phosphate <=> acyl-CoA + sn-glycerol 3-phosphate(2-)  (intracellular)
   Genes: KO11_02155 or KO11_07420 or KO11_17270 or MetaCyc_GI1Q_4362_MONOMER

10. Phosphatidylglycerol:membrane-derived-oligosaccharide-D-glucose glycerophosphotransferase, EC 2.7.8.20
   Diglucosyl-diacylglycerol + sn-glycerol 3-phosphate(2-) <=> Glycerophosphoglycoglycerolipid + 1,2-diacyl-sn-glycerol  (intracellular)
   Genes: KO11_23435

11. ATP:1,2-diacylglycerol 3-phosphotransferase, EC 2.7.1.107
   H(+) + a 1,2-diacylglycerol-3-phosphate + ADP <=> ATP + 1,2-diacyl-sn-glycerol  (intracellular)
   Genes: KO11_02150 or MetaCyc_GI1Q_1699_MONOMER or MetaCyc_GI1Q_4361_MONOMER

12. 1,2-diacyl-sn-glycerol 3-phosphate phosphohydrolase, EC 3.1.3.4, 3.1.3.81
   1,2-diacyl-sn-glycerol + phosphate <=> a 1,2-diacylglycerol-3-phosphate + H2O  (intracellular)
   Genes: KO11_02150

Genes: KO11_07055, KO11_21020, MetaCyc_GI1Q_606_MONOMER, MetaCyc_GI1Q_3398_MONOMER, KO11_07600, MetaCyc_GI1Q_711_MONOMER, KO11_02155, KO11_07420, KO11_17270, MetaCyc_GI1Q_4362_MONOMER, KO11_16825, KO11_16830, MetaCyc_GI1Q_2704_MONOMER, MetaCyc_GI1Q_2703_MONOMER, KO11_02725, MetaCyc_GI1Q_4484_MONOMER, KO11_02600, MetaCyc_GI1Q_4461_MONOMER, KO11_01740, KO11_23435, KO11_02150, MetaCyc_GI1Q_1699_MONOMER, MetaCyc_GI1Q_4361_MONOMER